A KEGG organism pathway
Organism: Leptospira borgpetersenii JB197 (Prokaryotes > Bacteria > Spirochaetota > Leptospira)
Projected from a reference pathway through KEGG orthologs, so not all of it need apply to this organism.

Interactions and regulation (reference wiring, genes placed by orthology):
  Key: -> activation, -| inhibition, => induced expression, =| repressed expression, --- binding, -+- dissociation, ..> indirect effect, -/- lost interaction, ... state change.
  Sulfate/Thiosulfate is linked to the complex of LBJ_2146 [cysA] + LBJ_2147 [cysW] + LBJ_2148 [cysU] (relation type not given)
  Orthophosphate is linked to pstS (relation type not given)
  Phospholipid is linked to the complex of LBJ_1949 [mlaF] + LBJ_1948 [mlaE] + LBJ_1950 [mlaD] (relation type not given)

Genes:
  LBJ_1730: Substrate binding protein of an ABC transporter complex [K23163]
  LBJ_2149: Substrate binding protein of an ABC transporter complex [K23163]
  LBJ_2148: Permease component of an ABC transporter complex [K02046]
  LBJ_2147: Permease component of an ABC transporter complex [K02047]
  LBJ_2146: ATP-binding protein of an ABC transporter complex [K02045; EC 7.3.2.3]
  LBJ_1950: Substrate binding protein of an ABC transporter complex [K02067]
  LBJ_1948: Membrane protein of an ABC transporter complex [K02066]
  LBJ_1949: ATP-binding protein of an ABC transporter complex [K02065]
  pstS (LBJ_4221): PstS ABC-type phosphate transport system protein [K02040]
  LBJ_0843: Substrate binding protein of an ABC transporter complex [K13893]

The pathway described above: ABC transporters - Leptospira borgpetersenii JB197
KEGG pathway lbj02010
Class: Environmental Information Processing > Membrane transport
